A KEGG organism pathway
Organism: Bradyrhizobium sp. SK17 (Prokaryotes > Bacteria > Alphaproteobacteria > Bradyrhizobium)
The steps and any description are KEGG's general ones. This genome's genes are matched to them by orthology.

[Reaction sequence 1]
1) L-Aspartate => 4-Phospho-L-aspartate. ATP + L-Aspartate <=> ADP + 4-Phospho-L-aspartate (R00480, EC 2.7.2.4). Catalysed by aspartate kinase: CWS35_04360.
2) 4-Phospho-L-aspartate => L-Aspartate 4-semialdehyde. L-Aspartate 4-semialdehyde + Orthophosphate + NADP+ <=> 4-Phospho-L-aspartate + NADPH + H+ (R02291, EC 1.2.1.11). Catalysed by aspartate-semialdehyde dehydrogenase: CWS35_06925, CWS35_23995.
3) L-Aspartate 4-semialdehyde <=> L-Homoserine. L-Homoserine + NAD+ <=> L-Aspartate 4-semialdehyde + NADH + H+ (R01773, EC 1.1.1.3). Catalysed by homoserine dehydrogenase: CWS35_23380. Alternatively: L-Homoserine + NADP+ <=> L-Aspartate 4-semialdehyde + NADPH + H+ (R01775, EC 1.1.1.3). Catalysed by homoserine dehydrogenase: CWS35_23380.
4) L-Homoserine => O-Phospho-L-homoserine. ATP + L-Homoserine <=> ADP + O-Phospho-L-homoserine (R01771, EC 2.7.1.39). Catalysed by homoserine kinase type II: CWS35_10760.
5) O-Phospho-L-homoserine => L-Threonine. O-Phospho-L-homoserine + H2O <=> L-Threonine + Orthophosphate (R01466, EC 4.2.3.1). Catalysed by threonine synthase: CWS35_07485, CWS35_10310, CWS35_25550.

[Reaction sequence 2]
1) 3-Phospho-D-glycerate <=> 3-Phosphonooxypyruvate. 3-Phospho-D-glycerate + NAD+ <=> 3-Phosphonooxypyruvate + NADH + H+ (R01513, EC 1.1.1.95). Catalysed by D-3-phosphoglycerate dehydrogenase / 2-oxoglutarate reductase: CWS35_12590, CWS35_12715, CWS35_13875, CWS35_17825, CWS35_19310, CWS35_24460, CWS35_33315, CWS35_34695.
2) 3-Phosphonooxypyruvate <=> O-Phospho-L-serine. O-Phospho-L-serine + 2-Oxoglutarate <=> 3-Phosphonooxypyruvate + L-Glutamate (R04173, EC 2.6.1.52). Catalysed by phosphoserine aminotransferase: CWS35_12585.
3) O-Phospho-L-serine => L-Serine. O-Phospho-L-serine + H2O <=> L-Serine + Orthophosphate (R00582, EC 3.1.3.3). Catalysed by phosphoserine phosphatase: serB (CWS35_33170).

[Reaction sequence 3]
1) Glycine + Lipoylprotein <=> [Protein]-S8-aminomethyldihydrolipoyllysine + CO2 (R03425, EC 1.4.4.2). Catalysed by glycine cleavage system P protein (glycine dehydrogenase): CWS35_30800.
2) [Protein]-S8-aminomethyldihydrolipoyllysine + Tetrahydrofolate <=> Dihydrolipoylprotein + 5,10-Methylenetetrahydrofolate + Ammonia (R04125, EC 2.1.2.10). Catalysed by glycine cleavage system T protein (aminomethyltransferase): gcvT (CWS35_30790).
3) Dihydrolipoylprotein => Lipoylprotein. Dihydrolipoylprotein + NAD+ <=> Lipoylprotein + NADH + H+ (R03815, EC 1.8.1.4). Catalysed by dihydrolipoyl dehydrogenase: CWS35_07190, lpdA (CWS35_25555).
4) From the substrate of step 2: Glycine + Tetrahydrofolate => Ammonia + 5,10-Methylenetetrahydrofolate. Glycine + Tetrahydrofolate + NAD+ <=> 5,10-Methylenetetrahydrofolate + Ammonia + CO2 + NADH + H+ (R01221, EC 1.4.1.27). Catalysed by glycine cleavage system P protein (glycine dehydrogenase): CWS35_30800; dihydrolipoyl dehydrogenase: CWS35_07190, lpdA; glycine cleavage system T protein (aminomethyltransferase): gcvT; glycine cleavage system H protein: gcvH (CWS35_30795).

[Further reactions]
Glycine <=> L-Serine. 5,10-Methylenetetrahydrofolate + Glycine + H2O <=> Tetrahydrofolate + L-Serine (R00945, EC 2.1.2.1). Catalysed by glycine hydroxymethyltransferase: glyA (CWS35_26645).
L-Serine => Pyruvate. L-Serine <=> Pyruvate + Ammonia (R00220, EC 4.3.1.17, 4.3.1.19). Catalysed by L-serine dehydratase: CWS35_32010; threonine dehydratase: CWS35_05005, CWS35_14070, CWS35_31440, CWS35_33155, ilvA (CWS35_34815).
L-Threonine <=> Glycine. L-Threonine <=> Glycine + Acetaldehyde (R00751, EC 4.1.2.48). Catalysed by threonine aldolase: CWS35_30505.
Aminoacetone => Methylglyoxal. Aminoacetone + H2O + Oxygen <=> Methylglyoxal + Ammonia + Hydrogen peroxide (R02529, EC 1.4.3.21, 1.4.3.4). Catalysed by monoamine oxidase: CWS35_04205, CWS35_06710, CWS35_15105; primary-amine oxidase: CWS35_19965, tynA (CWS35_28920).
Glycine <=> Glyoxylate. Glycine + 2-Oxoglutarate <=> Glyoxylate + L-Glutamate (R00372, EC 2.6.1.44). Catalysed by alanine-glyoxylate transaminase / serine-glyoxylate transaminase / serine-pyruvate transaminase: CWS35_07605, CWS35_31955, CWS35_31965.
Glycine => 5-Aminolevulinate. Succinyl-CoA + Glycine <=> 5-Aminolevulinate + CoA + CO2 (R00830, EC 2.3.1.37). Catalysed by 5-aminolevulinate synthase: hemA (CWS35_10400).
Glycine <=> L-Allothreonine. L-Allothreonine <=> Glycine + Acetaldehyde (R06171, EC 4.1.2.48). Catalysed by threonine aldolase: CWS35_30505.
L-Threonine => 2-Oxobutanoate. L-Threonine <=> 2-Oxobutanoate + Ammonia (R00996, EC 4.3.1.19). Catalysed by threonine dehydratase: CWS35_05005, CWS35_14070, CWS35_31440, CWS35_33155, ilvA.
L-Serine <=> Hydroxypyruvate. L-Serine + Pyruvate <=> Hydroxypyruvate + L-Alanine (R00585, EC 2.6.1.51). Catalysed by alanine-glyoxylate transaminase / serine-glyoxylate transaminase / serine-pyruvate transaminase: CWS35_07605, CWS35_31955, CWS35_31965.
L-Serine <=> Glycine. L-Serine + Glyoxylate <=> Hydroxypyruvate + Glycine (R00588, EC 2.6.1.45). Catalysed by alanine-glyoxylate transaminase / serine-glyoxylate transaminase / serine-pyruvate transaminase: CWS35_07605, CWS35_31955, CWS35_31965.
L-Serine => Phosphatidylserine. CDP-diacylglycerol + L-Serine <=> CMP + Phosphatidylserine (R01800, EC 2.7.8.8). Catalysed by CDP-diacylglycerol---serine O-phosphatidyltransferase: pssA (CWS35_28370).
L-Serine => L-Tryptophan. L-Serine + Indoleglycerol phosphate <=> L-Tryptophan + D-Glyceraldehyde 3-phosphate + H2O (R02722, EC 4.2.1.20). Catalysed by tryptophan synthase alpha chain: CWS35_05600; tryptophan synthase beta chain: trpB (CWS35_05605).
D-Glycerate <=> Hydroxypyruvate. D-Glycerate + NAD+ <=> Hydroxypyruvate + NADH + H+ (R01388, EC 1.1.1.81). Catalysed by glyoxylate/hydroxypyruvate reductase: CWS35_11415.
D-Glycerate <=> Hydroxypyruvate. D-Glycerate + NADP+ <=> Hydroxypyruvate + NADPH + H+ (R01392, EC 1.1.1.79, 1.1.1.81). Catalysed by glyoxylate/hydroxypyruvate reductase: CWS35_11415.
D-Glycerate => 2-Phospho-D-glycerate. D-Glycerate + ATP <=> 2-Phospho-D-glycerate + ADP (R08572, EC 2.7.1.165). Catalysed by glycerate 2-kinase: CWS35_02935.
2-Phospho-D-glycerate <=> 3-Phospho-D-glycerate (R01518, EC 5.4.2.11). Catalysed by 2,3-bisphosphoglycerate-dependent phosphoglycerate mutase: CWS35_05945, CWS35_38030.

The pathway described above: Glycine, serine and threonine metabolism - Bradyrhizobium sp. SK17
KEGG pathway brk00260
Class: Metabolism > Amino acid metabolism

[Modules complete in this genome]
Serine biosynthesis, glycerate-3P => serine (M00020)
Threonine biosynthesis, aspartate => homoserine => threonine (M00018)
Glycine cleavage system (M00621)
